One subsystem of AGORA2 Capnocytophaga ochracea F0287, a genome-scale metabolic model of Capnocytophaga ochracea F0287, version 2.01: 13 reactions and 13 genes.

reaction | equation | compartment | EC | gene rule | PMID
S-Adenosyl-L-methionine:zymosterol C-methyltransferase | S-Adenosyl-L-methionine + zymosterol <=> S-Adenosyl-L-homocysteine + Fecosterol + H+ | cytosol | - | WP_002675167.1 or HMPREF1977_RS10140 | -
S-Adenosyl-L-methionine: Cycloartenol Methyltransferase | S-Adenosyl-L-methionine + Cycloartenol <=> 24-Methylenecycloartanol + S-Adenosyl-L-homocysteine + H+ | cytosol | - | HMPREF1977_RS10140 or WP_002675167.1 | -
S-adenosyl-L-methionine:16-methoxy-2,3-dihydro-3-hydroxytabersonine N-methyltransferase | 16-Methoxy-2,3-dihydro-3-hydroxytabersonine + S-Adenosyl-L-methionine <=> S-Adenosyl-L-homocysteine + Deacetoxyvindoline + H+ | cytosol | - | WP_002671148.1 or HMPREF1977_RS00760 | -
Deoxylimonate A-ring-lactonohydrolase | Deoxylimonate + H2O <=> Deoxylimononic acid D-ring-lactone + H+ | cytosol | - | WP_002673734.1 or WP_002671268.1 | -
Malonyl-CoA:flavonol-3-O-beta-D-glucoside malonyltransferase | Flavonol 3-O-D-glucoside + Malonyl-CoA <=> CoA + Flavonol 3-O-(6-O-malonyl-beta-D-glucoside) | cytosol | - | WP_002672789.1 | -
malonyl-CoA:flavonol-3-O-beta-D-glucoside 6-O-malonyltransferase | Isotrifoliin + Malonyl-CoA <=> CoA + Quercetin 3-O-malonylglucoside | cytosol | - | WP_002672789.1 | -
Gamma-Coniceine reductase | gamma-Coniceine + NADPH <=> Coniine + NADP+ | cytosol | - | WP_002671058.1 | -
Malonyl-CoA:anthranilate N-malonyltransferase | anthranilate + Malonyl-CoA <=> CoA + N-Malonylanthranilate | cytosol | - | WP_002675498.1 or HMPREF1977_RS10970 | -
(R)-mandelate:NAD+ 2-oxidoreductase | NAD+ + (R)-Mandelate <=> Benzoylformate + H+ + NADH | cytosol | - | HMPREF1977_RS02310 or WP_002671810.1 | -
(R)-(+)-Citronellal:NAD+ Oxidoreductase | H2O + NAD+ + (R)-(+)-Citronellal <=> Citronellate + 2 H+ + NADH | cytosol | - | WP_002671810.1 or HMPREF1977_RS02310 | -
(S)-(-)-Citronellal:NAD+ Oxidoreductase | H2O + NAD+ + (S)-3,7-Dimethyloct-6-enal <=> Citronellate + 2 H+ + NADH | cytosol | - | WP_002671810.1 or HMPREF1977_RS02310 | -
violaxanthin-neoxanthin isomerase (epoxide-opening) | Violaxanthin <=> Neoxanthin | cytosol | - | HMPREF1977_RS03810 | -
violaxanthin-neoxanthin isomerase (epoxide-opening) | 9-cis-Neoxanthin <=> 9-cis-Violaxanthin | cytosol | - | HMPREF1977_RS03810 | -

Genes: WP_002675167.1, HMPREF1977_RS10140, WP_002673734.1, WP_002671268.1, WP_002672789.1, WP_002671058.1, WP_002675498.1, HMPREF1977_RS10970, WP_002671148.1, HMPREF1977_RS00760, HMPREF1977_RS02310, WP_002671810.1, HMPREF1977_RS03810

Subsystem: Flavonoid, isoflavonoid, and polyphenol metabolism